Sulfur relay system - Bacillus cereus B4264
KEGG pathway bcb04122
Organism: Bacillus cereus B4264 (Prokaryotes > Bacteria > Bacilli > Bacillus)
The steps and any description are KEGG's general ones. This genome's genes are matched to them by orthology.
Class: Genetic Information Processing > Folding, sorting and degradation

[Interactions and regulation (reference wiring, genes placed by orthology)]
  BCB4264_A4757 [iscS]/BCB4264_A4517 [iscS]/BCB4264_A4549 [iscS] activates BCB4264_A1634 [TST].
  BCB4264_A4757 [iscS]/BCB4264_A4517 [iscS]/BCB4264_A4549 [iscS] activates BCB4264_A0832 [tusA].
  moaD1/moaD3/moaD binds BCB4264_A3675 [moeB]/BCB4264_A2141 [moeB]/BCB4264_A4836 [moeB].
  moaD1/moaD3/moaD activates moaE1/moaE3/moaE2.
  BCB4264_A4757 [iscS]/BCB4264_A4517 [iscS]/BCB4264_A4549 [iscS] activates BCB4264_A3675 [moeB]/BCB4264_A2141 [moeB]/BCB4264_A4836 [moeB].
  BCB4264_A4757 [iscS]/BCB4264_A4517 [iscS]/BCB4264_A4549 [iscS] activates thiI.
  thiI binds BCB4264_A0790 [thiF].
  thiS activates BCB4264_A0790 [thiF].

[Genes]
  BCB4264_A4757: aminotransferase, class V [K04487; EC 2.8.1.7]
  BCB4264_A4517: aminotransferase, class V [K04487; EC 2.8.1.7]
  BCB4264_A4549: aminotransferase, class V [K04487; EC 2.8.1.7]
  BCB4264_A1634: rhodanese-like domain protein [K01011; EC 2.8.1.1, 2.8.1.2]
  BCB4264_A0832: conserved hypothetical protein [K04085; EC 2.8.1.-]
  trmU (BCB4264_A4516): tRNA (5-methylaminomethyl-2-thiouridylate)-methyltransferase [K00566; EC 2.8.1.13]
  moaE1 (BCB4264_A2143): molybdopterin converting factor, subunit 2 [K03635; EC 2.8.1.12]
  moaE3 (BCB4264_A4832): molybdopterin converting factor, subunit 2 [K03635; EC 2.8.1.12]
  moaE2 (BCB4264_A3673): molybdopterin converting factor, subunit 2 [K03635; EC 2.8.1.12]
  narA1 (BCB4264_A2140): molybdenum cofactor biosynthesis protein A [K03639; EC 4.1.99.22]
  BCB4264_A4837: molybdenum cofactor biosynthesis protein A [K03639; EC 4.1.99.22]
  narA2 (BCB4264_A3677): molybdenum cofactor biosynthesis protein A [K03639; EC 4.1.99.22]
  moaD1 (BCB4264_A2144): molybdopterin converting factor, subunit 1 [K03636]
  moaD3 (BCB4264_A4831): molybdopterin converting factor, subunit 1 [K03636]
  moaD (BCB4264_A3672): molybdopterin converting factor, subunit 1 [K03636]
  BCB4264_A3675: putative molybdopterin biosynthesis protein MoeB [K21029; EC 2.7.7.80]
  BCB4264_A2141: putative molybdopterin biosynthesis protein MoeB [K21029; EC 2.7.7.80]
  BCB4264_A4836: putative molybdopterin biosynthesis protein MoeB [K21029; EC 2.7.7.80]
  moaC (BCB4264_A4835): molybdenum cofactor biosynthesis protein MoaC [K03637; EC 4.6.1.17]
  moaB (BCB4264_A4874): molybdenum cofactor biosynthesis protein B [K03638; EC 2.7.7.75]
  thiI (BCB4264_A4756): thiamine biosynthesis protein ThiI [K03151; EC 2.8.1.4]
  thiS (BCB4264_A0788): thiamine biosynthesis protein ThiS [K03154]
  BCB4264_A0790: hesA/moeB/thiF family protein [K03148; EC 2.7.7.73]
